Nitrogen cycle - Pseudomonas serboccidentalis
KEGG pathway plis01310
Organism: Pseudomonas serboccidentalis (Prokaryotes > Bacteria > other Gammaproteobacteria > Pseudomonas)
The steps and any description are KEGG's general ones. This genome's genes are matched to them by orthology.
Only part of this genome's gene assignments is listed here.
Class: Pathway map

This map is essentially the same as map00910 Nitrogen metabolism, but an emphasis here is how chemical compounds are transformed as a biogeochemical cycle and how different microorganisms are involved in specific transformation processes represented by KEGG module M numbers. They include: nitrogen fixation of converting atmospheric nitrogen to ammonia by diazotrophs, such as Rhizobium and Klebsiella, nitrification or oxidation of ammonia to nitrite and nitrate by denitrifying bacteria, such as Nitrosospira, denitrification or reduction of nitrate ultimately to molecular nitrogen by denitrifying bacteria, such as Pseudomonas, dissimilatory nitrate reduction from nitrate to ammonia by many bacteria including Enterobacteria, and annamox or anaerobic ammonium oxidation for conversion of nitrite and ammonium ion directly to molecular nitrogen by certain Planctomycetota. In the nitrogen cycle, eukaryotes are involved only in the energy-consuming assimilatory nitrate reduction. More details of organism groups responsible for each transformation step can be viewed from Taxonomy mapping.

## Reactions
* Nitrite => Ammonia. Ammonia + 3 NAD+ + 2 H2O <=> Nitrite + 3 NADH + 3 H+ (R00787, EC 1.7.1.4). Catalysed by nitrite reductase [NAD(P)H] small subunit: nirD (NN484_10705); nitrite reductase [NAD(P)H] large subunit: nirB (NN484_10710).

## Modules complete in this genome
* Assimilatory nitrate reduction, nitrate => ammonia (M00531)
